Generated by homology with MetaCyc database (JunGeng/Microbiota-D3): purine nucleobases degradation I (anaerobic)
Organism: Intestinibacter bartlettii DSM 16795
3 reactions and 5 genes.

reaction | equation | compartment | EC | gene rule | PMID
GUANINE-DEAMINASE-RXN: guanine deaminase | guanine + H+ + H2O => ammonium + xanthine | system | 3.5.4.3 | NQ514_RS11280 | -
ACETATEKIN-RXN: acetate kinase | acetate + ATP <=> acetyl phosphate + ADP | system | 2.7.2.1 | NQ514_RS06225 | -
METHENYLTHFCYCLOHYDRO-RXN: methenyl tetrahydrofolate cyclohydrolase;methenyltetrahydrofolate cyclohydrolase;5,10-methenyltetrahydrofolate 5-hydrolase (decyclizing);5,10-methenyl-tetrahydropteroyl-[gamma-Glu] 5-hydrolase (decyclizing) | 5-10-METHENYL-THF-GLU-N + H2O <=> FORMYL-THF-GLU-N + H+ | system | 3.5.4.9 | NQ514_RS05495 or NQ514_RS13110 or NQ514_RS13115 | -

Genes: NQ514_RS11280, NQ514_RS06225, NQ514_RS05495, NQ514_RS13110, NQ514_RS13115